A KEGG organism pathway
Organism: Zymomonas mobilis subsp. mobilis ATCC 29191 (Prokaryotes > Bacteria > Alphaproteobacteria > Zymomonas)
The steps and any description are KEGG's general ones. This genome's genes are matched to them by orthology.

## Reaction sequence 1
(1) 5-Phospho-alpha-D-ribose 1-diphosphate + L-Glutamine => 5-Phosphoribosylamine. 5-Phosphoribosylamine + Diphosphate + L-Glutamate <=> L-Glutamine + 5-Phospho-alpha-D-ribose 1-diphosphate + H2O (R01072, EC 2.4.2.14). Catalysed by amidophosphoribosyltransferase: ZZ6_1542.
(2) 5-Phosphoribosylamine => 5'-Phosphoribosylglycinamide. ATP + 5-Phosphoribosylamine + Glycine <=> ADP + Orthophosphate + 5'-Phosphoribosylglycinamide (R04144, EC 6.3.4.13). Catalysed by phosphoribosylamine---glycine ligase: ZZ6_0935.
(3) 5'-Phosphoribosylglycinamide => 5'-Phosphoribosyl-N-formylglycinamide. 10-Formyltetrahydrofolate + 5'-Phosphoribosylglycinamide <=> Tetrahydrofolate + 5'-Phosphoribosyl-N-formylglycinamide (R04325, EC 2.1.2.2). Catalysed by phosphoribosylglycinamide formyltransferase 1: ZZ6_0574.
(4) 5'-Phosphoribosyl-N-formylglycinamide => 2-(Formamido)-N1-(5'-phosphoribosyl)acetamidine. ATP + 5'-Phosphoribosyl-N-formylglycinamide + L-Glutamine + H2O <=> ADP + Orthophosphate + 2-(Formamido)-N1-(5'-phosphoribosyl)acetamidine + L-Glutamate (R04463, EC 6.3.5.3). Catalysed by phosphoribosylformylglycinamidine synthase subunit PurS: ZZ6_1564; phosphoribosylformylglycinamidine synthase subunit PurQ / glutaminase: ZZ6_1563; phosphoribosylformylglycinamidine synthase subunit PurL: ZZ6_0473.
(5) 2-(Formamido)-N1-(5'-phosphoribosyl)acetamidine => Aminoimidazole ribotide. ATP + 2-(Formamido)-N1-(5'-phosphoribosyl)acetamidine <=> ADP + Orthophosphate + Aminoimidazole ribotide (R04208, EC 6.3.3.1). Catalysed by phosphoribosylformylglycinamidine cyclo-ligase: ZZ6_0573.
(6) Aminoimidazole ribotide => 5-Carboxyamino-1-(5-phospho-D-ribosyl)imidazole. ATP + Aminoimidazole ribotide + HCO3- <=> ADP + Orthophosphate + 5-Carboxyamino-1-(5-phospho-D-ribosyl)imidazole (R07404, EC 6.3.4.18). Catalysed by 5-(carboxyamino)imidazole ribonucleotide synthase: ZZ6_1660.
(7) 5-Carboxyamino-1-(5-phospho-D-ribosyl)imidazole <=> 1-(5-Phospho-D-ribosyl)-5-amino-4-imidazolecarboxylate (R07405, EC 5.4.99.18). Catalysed by 5-(carboxyamino)imidazole ribonucleotide mutase: ZZ6_1661.
(8) 1-(5-Phospho-D-ribosyl)-5-amino-4-imidazolecarboxylate <=> 1-(5'-Phosphoribosyl)-5-amino-4-(N-succinocarboxamide)-imidazole. ATP + 1-(5-Phospho-D-ribosyl)-5-amino-4-imidazolecarboxylate + L-Aspartate <=> ADP + Orthophosphate + 1-(5'-Phosphoribosyl)-5-amino-4-(N-succinocarboxamide)-imidazole (R04591, EC 6.3.2.6). Catalysed by phosphoribosylaminoimidazole-succinocarboxamide synthase: ZZ6_0264.
(9) 1-(5'-Phosphoribosyl)-5-amino-4-(N-succinocarboxamide)-imidazole <=> 1-(5'-Phosphoribosyl)-5-amino-4-imidazolecarboxamide. 1-(5'-Phosphoribosyl)-5-amino-4-(N-succinocarboxamide)-imidazole <=> Fumarate + 1-(5'-Phosphoribosyl)-5-amino-4-imidazolecarboxamide (R04559, EC 4.3.2.2). Catalysed by adenylosuccinate lyase: ZZ6_0617.
(10) 1-(5'-Phosphoribosyl)-5-amino-4-imidazolecarboxamide => 1-(5'-Phosphoribosyl)-5-formamido-4-imidazolecarboxamide. 10-Formyltetrahydrofolate + 1-(5'-Phosphoribosyl)-5-amino-4-imidazolecarboxamide <=> Tetrahydrofolate + 1-(5'-Phosphoribosyl)-5-formamido-4-imidazolecarboxamide (R04560, EC 2.1.2.3). Catalysed by phosphoribosylaminoimidazolecarboxamide formyltransferase / IMP cyclohydrolase: ZZ6_1165.
(11) 1-(5'-Phosphoribosyl)-5-formamido-4-imidazolecarboxamide <=> IMP. IMP + H2O <=> 1-(5'-Phosphoribosyl)-5-formamido-4-imidazolecarboxamide (R01127, EC 3.5.4.10). Catalysed by phosphoribosylaminoimidazolecarboxamide formyltransferase / IMP cyclohydrolase: ZZ6_1165.

## Reaction sequence 2 (genes listed for only part of it)
(1) IMP => Xanthosine 5'-phosphate. IMP + NAD+ + H2O <=> Xanthosine 5'-phosphate + NADH + H+ (R01130, EC 1.1.1.205). Catalysed by IMP dehydrogenase: ZZ6_0030.
(2) Xanthosine 5'-phosphate => GMP. ATP + Xanthosine 5'-phosphate + Ammonia <=> AMP + Diphosphate + GMP (R01230, EC 6.3.5.2). Catalysed by GMP synthase (glutamine-hydrolysing): ZZ6_0078. Alternatively: ATP + Xanthosine 5'-phosphate + L-Glutamine + H2O <=> AMP + Diphosphate + GMP + L-Glutamate (R01231, EC 6.3.5.2). Catalysed by GMP synthase (glutamine-hydrolysing): ZZ6_0078.
(3) GMP <=> GDP. ATP + GMP <=> ADP + GDP (R00332, EC 2.7.4.8). Catalysed by guanylate kinase: ZZ6_0824.
(4) GDP <=> GTP. Reaction R00330. No gene is listed for this step.

## Reaction sequence 3 (genes listed for only part of it)
(1) AMP => IMP. Reaction R00181. No gene is listed for this step.
(2) IMP => Inosine. IMP + H2O <=> Inosine + Orthophosphate (R01126, EC 3.1.3.5). Catalysed by 5'/3'-nucleotidase: ZZ6_0322.
(3) From the substrate of step 1: AMP => Adenosine. AMP + H2O <=> Adenosine + Orthophosphate (R00183, EC 3.1.3.5). Catalysed by 5'/3'-nucleotidase: ZZ6_0322.
(4) Adenosine => Inosine. Adenosine + H2O <=> Inosine + Ammonia (R01560, EC 3.5.4.4). Catalysed by adenosine deaminase: ZZ6_0624; purine-nucleoside/S-methyl-5'-thioadenosine phosphorylase / adenosine deaminase: ZZ6_1395.
(5) Inosine <=> Hypoxanthine. Inosine + Orthophosphate <=> Hypoxanthine + alpha-D-Ribose 1-phosphate (R01863, EC 2.4.2.1). Catalysed by purine-nucleoside/S-methyl-5'-thioadenosine phosphorylase / adenosine deaminase: ZZ6_1395.
(6) Hypoxanthine => Xanthine. Reaction R01768 or R01769. No gene is listed for this step.
(7) Xanthine => Urate. Reaction R02103 or R02107. No gene is listed for this step.

## Reaction sequence 4 (genes listed for only part of it)
(1) IMP => N6-(1,2-Dicarboxyethyl)-AMP. GTP + IMP + L-Aspartate <=> GDP + Orthophosphate + N6-(1,2-Dicarboxyethyl)-AMP (R01135, EC 6.3.4.4). Catalysed by adenylosuccinate synthase: ZZ6_1430.
(2) N6-(1,2-Dicarboxyethyl)-AMP => AMP. N6-(1,2-Dicarboxyethyl)-AMP <=> Fumarate + AMP (R01083, EC 4.3.2.2). Catalysed by adenylosuccinate lyase: ZZ6_0617.
(3) AMP <=> ADP. ATP + AMP <=> 2 ADP (R00127, EC 2.7.4.3). Catalysed by adenylate kinase: ZZ6_0727.
(4) ADP <=> ATP. Reaction R00331. No gene is listed for this step.

## Reaction sequence 5 (genes listed for only part of it)
(1) GMP => Guanosine. GMP + H2O <=> Guanosine + Orthophosphate (R01227, EC 3.1.3.5). Catalysed by 5'/3'-nucleotidase: ZZ6_0322.
(2) Guanosine <=> Guanine. Guanosine + Orthophosphate <=> Guanine + alpha-D-Ribose 1-phosphate (R02147, EC 2.4.2.1). Catalysed by purine-nucleoside/S-methyl-5'-thioadenosine phosphorylase / adenosine deaminase: ZZ6_1395.
(3) Guanine => Xanthine. Guanine + H2O <=> Xanthine + Ammonia (R01676, EC 3.5.4.3). Catalysed by guanine deaminase: ZZ6_0362.
(4) Xanthine => Urate. Reaction R02103 or R02107. No gene is listed for this step.

## Further reactions
  D-Ribose 5-phosphate => 5-Phospho-alpha-D-ribose 1-diphosphate. ATP + D-Ribose 5-phosphate <=> AMP + 5-Phospho-alpha-D-ribose 1-diphosphate (R01049, EC 2.7.6.1). Catalysed by ribose-phosphate pyrophosphokinase: ZZ6_1575.
  Adenine => Hypoxanthine. Adenine + H2O <=> Hypoxanthine + Ammonia (R01244, EC 3.5.4.2). Catalysed by adenine deaminase: ZZ6_0335.
  dAMP <=> dADP. ATP + dAMP <=> ADP + dADP (R01547, EC 2.7.4.3). Catalysed by adenylate kinase: ZZ6_0727.
  dAMP <=> Deoxyadenosine. dAMP + H2O <=> Deoxyadenosine + Orthophosphate (R02088, EC 3.1.3.5). Catalysed by 5'/3'-nucleotidase: ZZ6_0322.
  Deoxyadenosine => Deoxyinosine. Deoxyadenosine + H2O <=> Deoxyinosine + Ammonia (R02556, EC 3.5.4.4). Catalysed by adenosine deaminase: ZZ6_0624.
  Adenosine <=> Adenine. Adenosine + Orthophosphate <=> Adenine + alpha-D-Ribose 1-phosphate (R01561, EC 2.4.2.1). Catalysed by purine-nucleoside/S-methyl-5'-thioadenosine phosphorylase / adenosine deaminase: ZZ6_1395.
  Xanthosine 5'-phosphate => Xanthosine. Xanthosine 5'-phosphate + H2O <=> Xanthosine + Orthophosphate (R02719, EC 3.1.3.5). Catalysed by 5'/3'-nucleotidase: ZZ6_0322.
  ADP => dADP. dADP + Thioredoxin disulfide + H2O <=> Thioredoxin + ADP (R02017, EC 1.17.4.1). Catalysed by ribonucleoside-diphosphate reductase alpha chain: ZZ6_0277; ribonucleoside-diphosphate reductase beta chain: ZZ6_0815.
  ATP => AMP. ATP + H2O <=> AMP + Diphosphate (R00087, EC 3.6.1.9). Catalysed by nucleoside triphosphate diphosphatase: ZZ6_0226.
  3',5'-Cyclic AMP => AMP. 3',5'-Cyclic AMP + H2O <=> AMP (R00191, EC 3.1.4.53). Catalysed by 3',5'-cyclic-AMP phosphodiesterase: ZZ6_1074.
  ATP => dATP. ATP + Formate <=> dATP + CO2 + H2O (R11634, EC 1.1.98.6). Catalysed by ribonucleoside-triphosphate reductase (formate): ZZ6_0286.
  GDP => dGDP. dGDP + Thioredoxin disulfide + H2O <=> GDP + Thioredoxin (R02019, EC 1.17.4.1). Catalysed by ribonucleoside-diphosphate reductase alpha chain: ZZ6_0277; ribonucleoside-diphosphate reductase beta chain: ZZ6_0815.
  dGTP => dGMP. dGTP + H2O <=> dGMP + Diphosphate (R01855, EC 3.6.1.-). Catalysed by XTP/dITP diphosphohydrolase: ZZ6_1176.
  dGMP <=> Deoxyguanosine. dGMP + H2O <=> Deoxyguanosine + Orthophosphate (R01968, EC 3.1.3.5). Catalysed by 5'/3'-nucleotidase: ZZ6_0322.
  dGMP <=> dGDP. ATP + dGMP <=> ADP + dGDP (R02090, EC 2.7.4.8). Catalysed by guanylate kinase: ZZ6_0824.
  N6-Succino-2-amino-2'-deoxyadenylate => dZMP. N6-Succino-2-amino-2'-deoxyadenylate <=> dZMP + Fumarate (R12851, EC 4.3.2.2). Catalysed by adenylosuccinate lyase: ZZ6_0617.
  dZMP => dZDP. dZMP + ATP <=> dZDP + ADP (R12852, EC 2.7.4.8). Catalysed by guanylate kinase: ZZ6_0824.
  dGTP => Deoxyguanosine. dGTP + H2O <=> Deoxyguanosine + Triphosphate (R01856, EC 3.1.5.1). Catalysed by dGTPase: ZZ6_0452, ZZ6_1609.
  GTP => GMP. GTP + H2O <=> GMP + Diphosphate (R00426, EC 3.6.1.9). Catalysed by nucleoside triphosphate diphosphatase: ZZ6_0226.
  GTP => Guanosine 3'-diphosphate 5'-triphosphate. ATP + GTP <=> AMP + Guanosine 3'-diphosphate 5'-triphosphate (R00429, EC 2.7.6.5). Catalysed by GTP diphosphokinase / guanosine-3',5'-bis(diphosphate) 3'-diphosphatase: ZZ6_1123.
  Guanosine 3'-diphosphate 5'-triphosphate <=> Guanosine 3',5'-bis(diphosphate). Guanosine 3'-diphosphate 5'-triphosphate + H2O <=> Guanosine 3',5'-bis(diphosphate) + Orthophosphate (R03409, EC 3.6.1.11, 3.6.1.40). Catalysed by exopolyphosphatase / guanosine-5'-triphosphate,3'-diphosphate pyrophosphatase: ZZ6_0569, ZZ6_0850.
  Guanosine 3',5'-bis(diphosphate) <=> GDP. Guanosine 3',5'-bis(diphosphate) + H2O <=> GDP + Diphosphate (R00336, EC 3.1.7.2). Catalysed by GTP diphosphokinase / guanosine-3',5'-bis(diphosphate) 3'-diphosphatase: ZZ6_1123.
  GTP => dGTP. GTP + Formate <=> dGTP + CO2 + H2O (R11633, EC 1.1.98.6). Catalysed by ribonucleoside-triphosphate reductase (formate): ZZ6_0286.
  ITP => IMP. ITP + H2O <=> IMP + Diphosphate (R00720, EC 3.6.1.66). Catalysed by XTP/dITP diphosphohydrolase: ZZ6_1176; nucleoside triphosphate diphosphatase: ZZ6_0226.
  ADP-ribose => D-Ribose 5-phosphate. ADP-ribose + H2O <=> AMP + D-Ribose 5-phosphate (R01054, EC 3.6.1.13, 3.6.1.-). Catalysed by ADP-ribose diphosphatase: ZZ6_0273.
  XTP => Xanthosine 5'-phosphate. XTP + H2O <=> Xanthosine 5'-phosphate + Diphosphate (R02720, EC 3.6.1.66). Catalysed by XTP/dITP diphosphohydrolase: ZZ6_1176.
  dITP => 2'-Deoxyinosine 5'-phosphate. dITP + H2O <=> 2'-Deoxyinosine 5'-phosphate + Diphosphate (R03531, EC 3.6.1.66). Catalysed by XTP/dITP diphosphohydrolase: ZZ6_1176.
  3'-AMP => Adenosine. 3'-AMP + H2O <=> Adenosine + Orthophosphate (R01562, EC 3.1.3.6). Catalysed by 5'/3'-nucleotidase: ZZ6_0322.
  Guanosine 3'-phosphate => Guanosine. Guanosine 3'-phosphate + H2O <=> Guanosine + Orthophosphate (R02148, EC 3.1.3.6). Catalysed by 5'/3'-nucleotidase: ZZ6_0322.
  Sulfate => Adenylyl sulfate. ATP + Sulfate <=> Diphosphate + Adenylyl sulfate (R00529, EC 2.7.7.4). Catalysed by sulfate adenylyltransferase subunit 1: ZZ6_1185; sulfate adenylyltransferase subunit 2: ZZ6_1184.
  Adenylyl sulfate => 3'-Phosphoadenylyl sulfate. ATP + Adenylyl sulfate <=> ADP + 3'-Phosphoadenylyl sulfate (R00509, EC 2.7.1.25). Catalysed by adenylylsulfate kinase: ZZ6_1186.

Name of this pathway: Purine metabolism - Zymomonas mobilis subsp. mobilis ATCC 29191
KEGG pathway zmb00230
Class: Metabolism > Nucleotide metabolism

## Modules complete in this genome
  De novo purine biosynthesis, PRPP + glutamine => IMP (M00048)
  PRPP biosynthesis, ribose-5P => PRPP (M00005)
